Pentose and glucuronate interconversions in Pseudomonas putida F1
Subsystem of AGORA 1.03 Pseudomonas putida F1, a genome-scale metabolic model of Pseudomonas putida F1. It holds 11 reactions and 17 genes.

1. 2,5-dioxopentanoate:NADP+ 5-oxidoreductase
   2,5-Dioxopentanoate + H2O + NADP+ <=> 2-Oxoglutarate + 2 H+ + NADPH  (cytosol)
   Genes: g.1033.peg.602 or g.1033.peg.2094

2. arabinose-5-phosphate isomerase, EC 5.3.1.13
   D-ribulose 5-phosphate(2-) <=> D-Arabinose 5-phosphate  (cytosol)
   Genes: g.1033.peg.3041 or g.1033.peg.753

3. L-arabinose isomerase, EC 5.3.1.4, 5.3.1.5
   L-arabinose <=> L-Ribulose  (cytosol)
   Genes: g.1033.peg.3619 or g.1033.peg.3898 or g.1033.peg.1942 or g.1033.peg.4786

4. D ribose aldose ketose isomerase
   D-ribose <=> D-ribulose  (cytosol)
   Genes: g.1033.peg.3459

5. D-mannonate hydrolyase, EC 4.2.1.8
   D-Mannonate => 2-Dehydro-3-deoxy-D-gluconate + H2O  (cytosol)
   Genes: g.1033.peg.970 or g.1033.peg.2836

6. ATP:D-ribulose-5-phosphate 1-phosphotransferase
   ATP + D-ribulose 5-phosphate(2-) <=> ADP + H+ + D-Ribulose 1,5-bisphosphate  (cytosol)
   Genes: g.1033.peg.2412

7. L-ribulose-5-phosphate 3-epimerase
   L-Ribulose 5-phosphate <=> L-Xylulose 5-phosphate  (cytosol)
   Genes: 351746.4.peg.442

8. L-ribulose-phosphate 4-epimerase, EC 5.1.3.4
   L-Ribulose 5-phosphate <=> D-xylulose 5-phosphate(2-)  (cytosol)
   Genes: g.1033.peg.420

9. Rhamnulose-1-phosphate aldolase (xylulose-1-phosphate)
   L-Xylulose 1-phosphate => Dihydroxyacetone phosphate + glycolaldehyde  (cytosol)
   Genes: g.1033.peg.1683

10. UDPglucoseNAD+ oxidoreductase
   H2O + 2 NAD+ + UDPglucose <=> 3 H+ + 2 NADH + UDP-D-glucuronate  (cytosol)
   Genes: g.1033.peg.2855

11. xylose isomerase, EC 5.3.1.5
   aldehydo-D-xylose <=> D-xylulose  (cytosol)
   Genes: g.1033.peg.4354